bin18.mdl (vicru93/Community-scale-metabolic-modelling-in-AD): Pyrimidine metabolism
Organism: an organism or community that the file does not name
35 reactions and 55 genes.
The model file names no subsystems; reactions are grouped by the subsystem or pathway that their identifiers have in BiGG, VMH, KEGG or MetaCyc, so a group may be only a fragment of its pathway.

reaction | equation | compartment | EC | gene rule | PMID
rxn00364_c0: ATP:CMP phosphotransferase | ATP + CMP + H+ ⇌ ADP + CDP | cytosol | 2.7.4.25, 2.7.4.14 | bin18.fa_assembly.RAST.CDS.378_mRNA and bin18.fa_assembly.RAST.CDS.378 | -
rxn00409_c0: ATP:CDP phosphotransferase | ATP + CDP ⇌ ADP + CTP | cytosol | 2.7.4.6 | bin18.fa_assembly.RAST.CDS.1416_mRNA and bin18.fa_assembly.RAST.CDS.1416 | -
rxn05235_c0: 2'-Deoxyuridine 5'-triphosphate:oxydized-thioredoxin 2'-oxidoreductase | CTP + trdrd → H2O + dCTP + trdox | cytosol | 1.17.4.2 | bin18.fa_assembly.RAST.CDS.1710_mRNA and bin18.fa_assembly.RAST.CDS.1710 | -
rxn01673_c0: ATP:dCDP phosphotransferase | ATP + dCDP ⇌ ADP + dCTP | cytosol | 2.7.4.6 | bin18.fa_assembly.RAST.CDS.1416_mRNA and bin18.fa_assembly.RAST.CDS.1416 | -
rxn01672_c0: dCTP aminohydrolase | H2O + H+ + dCTP → NH3 + dUTP | cytosol | 3.5.4.13 | bin18.fa_assembly.RAST.CDS.1112_mRNA and bin18.fa_assembly.RAST.CDS.1112 | -
rxn01678_c0: ATP:dUDP phosphotransferase | ATP + dUDP ⇌ ADP + dUTP | cytosol | 2.7.4.6 | bin18.fa_assembly.RAST.CDS.1416_mRNA and bin18.fa_assembly.RAST.CDS.1416 | -
rxn01519_c0: dUTP nucleotidohydrolase | H2O + dUTP → PPi + 2 H+ + dUMP | cytosol | 3.6.1.23, 3.6.1.19 | bin18.fa_assembly.RAST.CDS.2252 and bin18.fa_assembly.RAST.CDS.2252_mRNA | -
rxn01517_c0: ATP:dUMP phosphotransferase | ATP + H+ + dUMP ⇌ ADP + dUDP | cytosol | 2.7.4.4, 2.7.4.9 | bin18.fa_assembly.RAST.CDS.1454_mRNA and bin18.fa_assembly.RAST.CDS.1454 and bin18.fa_assembly.RAST.CDS.1457_mRNA and bin18.fa_assembly.RAST.CDS.1457 | -
rxn01521_c0: 2'-Deoxyuridine 5'-monophosphate phosphohydrolase | H2O + dUMP → Phosphate + Deoxyuridine | cytosol | 3.1.3.5 | bin18.fa_assembly.RAST.CDS.1362_mRNA and bin18.fa_assembly.RAST.CDS.1362 | -
rxn01520_c0: 5,10-Methylenetetrahydrofolate:dUMP C-methyltransferase | 5-10-Methylenetetrahydrofolate + dUMP → dTMP + Dihydrofolate | cytosol | 2.1.1.45 | bin18.fa_assembly.RAST.CDS.352 and bin18.fa_assembly.RAST.CDS.352_mRNA and bin18.fa_assembly.RAST.CDS.1608 and bin18.fa_assembly.RAST.CDS.350 and bin18.fa_assembly.RAST.CDS.615 and bin18.fa_assembly.RAST.CDS.615_mRNA and bin18.fa_assembly.RAST.CDS.1608_mRNA and bin18.fa_assembly.RAST.CDS.350_mRNA | -
rxn01145_c0: Thymidylate 5'-phosphohydrolase | H2O + dTMP → Phosphate + Thymidine | cytosol | 3.1.3.35, 3.1.3.5 | bin18.fa_assembly.RAST.CDS.1362_mRNA and bin18.fa_assembly.RAST.CDS.1362 | -
rxn01513_c0: ATP:dTMP phosphotransferase | ATP + H+ + dTMP ⇌ ADP + dTDP | cytosol | 2.7.4.13, 2.7.4.9, 2.7.4.12 | bin18.fa_assembly.RAST.CDS.1454_mRNA and bin18.fa_assembly.RAST.CDS.1454 and bin18.fa_assembly.RAST.CDS.1457_mRNA and bin18.fa_assembly.RAST.CDS.1457 | -
rxn01512_c0: ATP:dTDP phosphotransferase | ATP + dTDP ⇌ ADP + TTP | cytosol | 2.7.4.6 | bin18.fa_assembly.RAST.CDS.1416_mRNA and bin18.fa_assembly.RAST.CDS.1416 | -
rxn04464_c0: 5,10-methylenetetrahydrofolate,NADPH:dUMP C-methyltransferase | 5-10-Methylenetetrahydrofolate + dUMP + FADH2 → FAD + H+ + Tetrahydrofolate + dTMP | cytosol | 2.1.1.148 | - | -
rxn05289_c0: NADPH:oxidized-thioredoxin oxidoreductase | NADPH + H+ + trdox ⇌ NADP + trdrd | cytosol | 1.8.1.9, 1.6.4.5 | bin18.fa_assembly.RAST.CDS.651_mRNA and bin18.fa_assembly.RAST.CDS.651 | -
rxn05236_c0: 2'-Deoxyuridine 5'-triphosphate:oxydized-thioredoxin 2'-oxidoreductase | UTP + trdrd → H2O + dUTP + trdox | cytosol | 1.17.4.2 | bin18.fa_assembly.RAST.CDS.1710_mRNA and bin18.fa_assembly.RAST.CDS.1710 | -
rxn00407_c0: CTP aminohydrolase | H2O + CTP + H+ → NH3 + UTP | cytosol | 3.5.4.13 | bin18.fa_assembly.RAST.CDS.1112_mRNA and bin18.fa_assembly.RAST.CDS.1112 | -
rxn00412_c0: UTP:L-glutamine amido-ligase (ADP-forming) | H2O + ATP + L-Glutamine + UTP → ADP + Phosphate + L-Glutamate + CTP + 2 H+ | cytosol | 6.3.4.2 | bin18.fa_assembly.RAST.CDS.980_mRNA and bin18.fa_assembly.RAST.CDS.980 | -
rxn00410_c0: UTP:ammonia ligase(ADP-forming) | ATP + NH3 + UTP → ADP + Phosphate + CTP + 2 H+ | cytosol | 6.3.4.2 | bin18.fa_assembly.RAST.CDS.980_mRNA and bin18.fa_assembly.RAST.CDS.980 | -
rxn00117_c0: ATP:UDP phosphotransferase | ATP + UDP ⇌ ADP + UTP | cytosol | 2.7.4.6 | bin18.fa_assembly.RAST.CDS.1416_mRNA and bin18.fa_assembly.RAST.CDS.1416 | -
rxn00107_c0: ATP:2'-deoxy-5-hydroxymethylcytidine-5'-diphosphate phosphotransferase | ATP + 2'-Deoxy-5-hydroxymethylcytidine-5'-diphosphate → ADP + 2'-Deoxy-5-hydroxymethylcytidine-5'-triphosphate | cytosol | 2.7.4.6 | bin18.fa_assembly.RAST.CDS.1416_mRNA and bin18.fa_assembly.RAST.CDS.1416 | -
rxn01219_c0: ATP:dCMP phosphotransferase | ATP + H+ + dCMP ⇌ ADP + dCDP | cytosol | 2.7.4.25, 2.7.4.14 | bin18.fa_assembly.RAST.CDS.378_mRNA and bin18.fa_assembly.RAST.CDS.378 | -
rxn01218_c0: 2'-Deoxycytidine 5'-monophosphate phosphohydrolase | H2O + dCMP → Phosphate + Deoxycytidine | cytosol | 3.1.3.5, 3.1.3.- | bin18.fa_assembly.RAST.CDS.1362_mRNA and bin18.fa_assembly.RAST.CDS.1362 | -
rxn00717_c0: Cytosine aminohydrolase | H2O + H+ + Cytosine → NH3 + Uracil | cytosol | 3.5.4.1 | bin18.fa_assembly.RAST.CDS.1719 and bin18.fa_assembly.RAST.CDS.87_mRNA and bin18.fa_assembly.RAST.CDS.1719_mRNA and bin18.fa_assembly.RAST.CDS.87 | -
rxn00711_c0: UMP:diphosphate phospho-alpha-D-ribosyltransferase | Uracil + PRPP → PPi + H+ + UMP | cytosol | 2.4.2.9 | bin18.fa_assembly.RAST.CDS.288 and bin18.fa_assembly.RAST.CDS.288_mRNA | -
rxn00708_c0: Uridine 5'-monophosphate phosphohydrolase | H2O + UMP → Phosphate + Uridine | cytosol | 3.1.3.5 | bin18.fa_assembly.RAST.CDS.1362_mRNA and bin18.fa_assembly.RAST.CDS.1362 | -
rxn00119_c0: ATP:UMP phosphotransferase | ATP + H+ + UMP ⇌ ADP + UDP | cytosol | 2.7.4.22, 2.7.4.4, 2.7.4.14 | bin18.fa_assembly.RAST.CDS.118 | -
rxn01465_c0: (S)-Dihydroorotate amidohydrolase | H2O + S-Dihydroorotate ⇌ H+ + N-Carbamoyl-L-aspartate | cytosol | 3.5.2.3 | bin18.fa_assembly.RAST.CDS.299_mRNA and bin18.fa_assembly.RAST.CDS.299 | -
rxn00363_c0: Cytidine-5'-monophosphate phosphohydrolase | H2O + CMP → Phosphate + Cytidine | cytosol | 3.1.3.5, 3.1.3.91 | bin18.fa_assembly.RAST.CDS.1362_mRNA and bin18.fa_assembly.RAST.CDS.1362 | -
rxn01025_c0: 5-Methylcytosine aminohydrolase | H2O + H+ + 5-Methylcytosine → NH3 + Thymine | cytosol | 3.5.4.1 | bin18.fa_assembly.RAST.CDS.1719 and bin18.fa_assembly.RAST.CDS.87_mRNA and bin18.fa_assembly.RAST.CDS.1719_mRNA and bin18.fa_assembly.RAST.CDS.87 | -
rxn00414_c0: hydrogen-carbonate:L-glutamine amido-ligase (ADP-forming, carbamate-phosphorylating) | H2O + 2 ATP + L-Glutamine + H2CO3 → 2 ADP + Phosphate + L-Glutamate + 2 H+ + Carbamoylphosphate | cytosol | 6.3.5.5 | bin18.fa_assembly.RAST.CDS.234_mRNA and bin18.fa_assembly.RAST.CDS.15 and bin18.fa_assembly.RAST.CDS.16_mRNA and bin18.fa_assembly.RAST.CDS.234 and bin18.fa_assembly.RAST.CDS.16 and bin18.fa_assembly.RAST.CDS.15_mRNA | -
rxn01018_c0: Carbamoyl-phosphate:L-aspartate carbamoyltransferase | L-Aspartate + Carbamoylphosphate → Phosphate + H+ + N-Carbamoyl-L-aspartate | cytosol | 2.1.3.2 | (bin18.fa_assembly.RAST.CDS.1381_mRNA and bin18.fa_assembly.RAST.CDS.1381) or (bin18.fa_assembly.RAST.CDS.1600 and bin18.fa_assembly.RAST.CDS.1600_mRNA) | -
rxn01361_c0: (S)-dihydroorotate:NAD+ oxidoreductase | NAD + S-Dihydroorotate ⇌ NADH + H+ + Orotate | cytosol | 1.3.3.2, 1.3.1.14 | (bin18.fa_assembly.RAST.CDS.839 and bin18.fa_assembly.RAST.CDS.839_mRNA) or (bin18.fa_assembly.RAST.CDS.838 and bin18.fa_assembly.RAST.CDS.838_mRNA) | -
rxn01362_c0: Orotidine-5'-phosphate:diphosphate phospho-alpha-D-ribosyl-transferase | PRPP + Orotate → PPi + H+ + Orotidylic acid | cytosol | 2.4.2.10 | bin18.fa_assembly.RAST.CDS.1750 and bin18.fa_assembly.RAST.CDS.1750_mRNA | -
rxn00710_c0: orotidine-5'-phosphate carboxy-lyase (UMP-forming) | H+ + Orotidylic acid → CO2 + UMP | cytosol | 4.1.1.23 | bin18.fa_assembly.RAST.CDS.2324 and bin18.fa_assembly.RAST.CDS.2324_mRNA | -

Genes: bin18.fa_assembly.RAST.CDS.378_mRNA, bin18.fa_assembly.RAST.CDS.378, bin18.fa_assembly.RAST.CDS.1416_mRNA, bin18.fa_assembly.RAST.CDS.1416, bin18.fa_assembly.RAST.CDS.1362_mRNA, bin18.fa_assembly.RAST.CDS.1362, bin18.fa_assembly.RAST.CDS.1710_mRNA, bin18.fa_assembly.RAST.CDS.1710, bin18.fa_assembly.RAST.CDS.2324, bin18.fa_assembly.RAST.CDS.2324_mRNA, bin18.fa_assembly.RAST.CDS.1719, bin18.fa_assembly.RAST.CDS.87_mRNA, bin18.fa_assembly.RAST.CDS.1719_mRNA, bin18.fa_assembly.RAST.CDS.87, bin18.fa_assembly.RAST.CDS.1750, bin18.fa_assembly.RAST.CDS.1750_mRNA, bin18.fa_assembly.RAST.CDS.299_mRNA, bin18.fa_assembly.RAST.CDS.299, bin18.fa_assembly.RAST.CDS.288, bin18.fa_assembly.RAST.CDS.288_mRNA, bin18.fa_assembly.RAST.CDS.980_mRNA, bin18.fa_assembly.RAST.CDS.980, bin18.fa_assembly.RAST.CDS.1381_mRNA, bin18.fa_assembly.RAST.CDS.1381, bin18.fa_assembly.RAST.CDS.1600, bin18.fa_assembly.RAST.CDS.1600_mRNA, bin18.fa_assembly.RAST.CDS.1112_mRNA, bin18.fa_assembly.RAST.CDS.1112, bin18.fa_assembly.RAST.CDS.234_mRNA, bin18.fa_assembly.RAST.CDS.15, bin18.fa_assembly.RAST.CDS.16_mRNA, bin18.fa_assembly.RAST.CDS.234, bin18.fa_assembly.RAST.CDS.16, bin18.fa_assembly.RAST.CDS.15_mRNA, bin18.fa_assembly.RAST.CDS.839, bin18.fa_assembly.RAST.CDS.839_mRNA, bin18.fa_assembly.RAST.CDS.838, bin18.fa_assembly.RAST.CDS.838_mRNA, bin18.fa_assembly.RAST.CDS.1454_mRNA, bin18.fa_assembly.RAST.CDS.1454, bin18.fa_assembly.RAST.CDS.1457_mRNA, bin18.fa_assembly.RAST.CDS.1457, bin18.fa_assembly.RAST.CDS.118, bin18.fa_assembly.RAST.CDS.2252, bin18.fa_assembly.RAST.CDS.2252_mRNA, bin18.fa_assembly.RAST.CDS.651_mRNA, bin18.fa_assembly.RAST.CDS.651, bin18.fa_assembly.RAST.CDS.352, bin18.fa_assembly.RAST.CDS.352_mRNA, bin18.fa_assembly.RAST.CDS.1608, bin18.fa_assembly.RAST.CDS.350, bin18.fa_assembly.RAST.CDS.615, bin18.fa_assembly.RAST.CDS.615_mRNA, bin18.fa_assembly.RAST.CDS.1608_mRNA, bin18.fa_assembly.RAST.CDS.350_mRNA